Methane metabolism in Lacticaseibacillus rhamnosus
Subsystem of Lactobacillus rhamnosus strain Lrh10 (Tjmoutinho/Lactobacillus), a genome-scale metabolic model of Lacticaseibacillus rhamnosus. It holds 3 reactions and 8 genes.
The model file names no subsystems; reactions are grouped by the subsystem or pathway that their identifiers have in BiGG, VMH, KEGG or MetaCyc, so a group may be only a fragment of its pathway.

reaction | equation | compartment | EC | gene rule | PMID
ATP:D-fructose-6-phosphate 1-phosphotransferase | ATP + D-fructose-6-phosphate ⇌ ADP + H+ + D-fructose-1,6-bisphosphate | cytosol | 2.7.1.11 | 47715_._170_._peg_._1903 or 47715_._170_._peg_._857 | -
D-Fructose-1,6-bisphosphate 1-phosphohydrolase | H2O + D-fructose-1,6-bisphosphate → Phosphate + D-fructose-6-phosphate | cytosol | 3.1.3.11 | 47715_._170_._peg_._628 or 47715_._170_._peg_._856 | -
D-fructose-1,6-bisphosphate D-glyceraldehyde-3-phosphate-lyase (glycerone-phosphate-forming) | D-fructose-1,6-bisphosphate ⇌ Glycerone-phosphate + Glyceraldehyde3-phosphate | cytosol | 4.1.2.13 | 47715_._170_._peg_._1322 or 47715_._170_._peg_._1646 or 47715_._170_._peg_._1677 or 47715_._170_._peg_._423 | -